One subsystem of rm_C_griseus (natJimenez/eukaryo_methods), a genome-scale metabolic model of an organism or community that the file does not name: 7 reactions and 28 genes.
The model file names no subsystems; reactions are grouped by the subsystem or pathway that their identifiers have in BiGG, VMH, KEGG or MetaCyc, so a group may be only a fragment of its pathway.

reaction | equation | compartment | EC | gene rule | PMID
beta,beta-carotene 15,15'-dioxygenase;beta-carotene 15,15prime-dioxygenase | beta-carotene + oxygen -> 2 all-trans-retinal | system | 1.13.11.63 | EGV94146.1 | -
all-trans-retinal dehydrogenase | NAD+ + all-trans-retinal + H2O -> NADH + 2 H+ + all-trans-retinoate | system | 1.2.1.36 | EGV99895.1 or EGW02516.1 or EGW02517.1 or EGW06556.1 or EGW14239.1 | -
all-trans-retinol dehydrogenase;NADP-retinol dehydrogenase;all-trans-retinol dehydrogenase (NADP) | all-trans-retinol + NADP+ <-> NADPH + H+ + all-trans-retinal | system | 1.1.1.300 | EGV91863.1 or EGV91864.1 or EGV95641.1 or EGV96216.1 or EGV98427.1 or EGW02736.1 or EGW05421.1 or EGW08046.1 or EGW13332.1 or EGW14839.1 or EGW14989.1 | -
all-trans-retinol dehydrogenase | all-trans-retinol + NAD+ <-> NADH + H+ + all-trans-retinal | system | 1.1.1.105 | EGV97044.1 or EGW02255.1 or EGW12483.1 or EGW12484.1 or EGW12485.1 or EGW12486.1 or EGW13887.1 or EGW14485.1 | 5972368, 12372410, 18926804
9-cis retinol dehydrogenase | 9-cis-retinol + NAD+ <-> 9-cis-retinal + NADH + H+ | system | - | EGW12535.1 | -
all-trans-retinyl-ester hydrolase | All-trans-Retinyl-Esters + H2O -> 11-cis-retinol + Fatty-Acids + H+ | system | 3.1.1.64 | EGV93975.1 | -
all-trans-retinol 13,14-reductase | all-trans-retinol + A(H2) -> an oxidized electron carrier + all-trans-13,14-dihydroretinol | system | 1.3.99.23 | EGV93199.1 | -

Genes: EGV94146.1, EGV99895.1, EGW02516.1, EGW02517.1, EGW06556.1, EGW14239.1, EGV91863.1, EGV91864.1, EGV95641.1, EGV96216.1, EGV98427.1, EGW02736.1, EGW05421.1, EGW08046.1, EGW13332.1, EGW14839.1, EGW14989.1, EGW12535.1, EGV97044.1, EGW02255.1, EGW12483.1, EGW12484.1, EGW12485.1, EGW12486.1, EGW13887.1, EGW14485.1, EGV93975.1, EGV93199.1

Subsystem: Retinol metabolism